Path2Models BMID000000142792: Inositol phosphate metabolism
Organism: Chlamydia trachomatis L1/224
1 reaction and 2 genes.
The model assigns no subsystems; reactions are grouped by the KEGG pathway of their KEGG reaction, so a group may be only a fragment of its pathway. Arrows are two-way because the pipeline did not curate directions.

reaction | equation | compartment | EC | gene rule | PMID
MNXR5115_i: D-glyceraldehyde-3-phosphate aldose-ketose-isomerase | glycerone phosphate ⇌ D-glyceraldehyde 3-phosphate | intracellular | 5.3.1.1 | L1224_00338 or MetaCyc_GJU4_346_MONOMER | -